gapfilled_cpd00087_c0 (C-CoMP-STC/GEM-mit1002): Valine, leucine and isoleucine biosynthesis
Organism: an organism or community that the file does not name
16 reactions and 10 genes.
The model file names no subsystems; reactions are grouped by the subsystem or pathway that their identifiers have in BiGG, VMH, KEGG or MetaCyc, so a group may be only a fragment of its pathway.

- NADP + 2,3-Dihydroxy-3-methylvalerate <=> NADPH + H+ + (R)-3-Hydroxy-3-methyl-2-oxopentanoate in the cytosol. (R)-2,3-Dihydroxy-3-methylpentanoate:NADP+ oxidoreductase (isomerizing) (EC 1.1.1.86), encoded by 3924.
- Pyruvate + L-Valine <=> L-Alanine + 3-Methyl-2-oxobutanoate in the cytosol. L-Valine:pyruvate aminotransferase (EC 2.6.1.66), encoded by 2260.
- H2O + Acetyl-CoA + 3-Methyl-2-oxobutanoate => CoA + H+ + 2-Isopropylmalate in the cytosol. acetyl-CoA:3-methyl-2-oxobutanoate C-acetyltransferase (thioester-hydrolysing, carboxymethyl-forming) (EC 2.3.3.13, 4.1.3.12), encoded by 925.
- 2-Isopropylmalate <=> H2O + 2-Isopropylmaleate in the cytosol. 2-Isopropylmalate hydro-lyase (EC 4.2.1.33), encoded by (922 and 923) or 923 or 922.
- 3-Isopropylmalate <=> H2O + 2-Isopropylmaleate in the cytosol. 3-Isopropylmalate hydro-lyase (EC 4.2.1.33), encoded by (922 and 923) or 923 or 922.
- NAD + 3-Isopropylmalate <=> NADH + H+ + 2-isopropyl-3-oxosuccinate in the cytosol. 3-Isopropylmalate:NAD+ oxidoreductase (EC 1.1.1.85), encoded by 924.
- H+ + 2-isopropyl-3-oxosuccinate => CO2 + 4MOP in the cytosol. 2-Oxo-4-methyl-3-carboxypentanoate decarboxylation, no gene assigned.
- H2O + NAD + L-Isoleucine <=> NADH + NH3 + H+ + 3MOP in the cytosol. L-Isoleucine:NAD+ oxidoreductase(deaminating) (EC 1.4.1.9), encoded by 1120.
- 2,3-Dihydroxy-3-methylvalerate => H2O + 3MOP in the cytosol. (R)-2,3-Dihydroxy-3-methylpentanoate hydro-lyase (EC 4.2.1.9), encoded by 3920.
- NADH + CO2 + 2-Oxobutyrate <=> NAD + D-erythro-3-Methylmalate in the cytosol. (2R,3S)-3-methylmalate:NAD+ oxidoreductase (EC 1.1.1.85), encoded by 924.
- NADP + 2,3-Dihydroxy-isovalerate <=> NADPH + H+ + 2-Oxo-3-hydroxyisovalerate in the cytosol. (R)-2,3-Dihydroxy-3-methylbutanoate:NADP+ oxidoreductase (isomerizing) (EC 1.1.1.86), encoded by 3924.
- Pyruvate + H+ + 2-Oxobutyrate => CO2 + 2-Aceto-2-hydroxybutanoate in the cytosol. pyruvate:2-oxobutanoate acetaldehydetransferase (decarboxylating) (EC 2.2.1.6), encoded by 487 or 488.
- 2 Pyruvate + H+ => CO2 + (2S)-2-hydroxy-2-methyl-3-oxobutanoate in the cytosol. pyruvate:pyruvate acetaldehydetransferase (decarboxylating) (EC 2.2.1.6, 4.1.3.18), no gene assigned.
- (2S)-2-hydroxy-2-methyl-3-oxobutanoate => 2-Oxo-3-hydroxyisovalerate in the cytosol. (S)-2-Acetolactate methylmutase (EC 1.1.1.86, 5.4.99.3), no gene assigned.
- H2O + Pyruvate + Acetyl-CoA => CoA + H+ + D-Citramalate in the cytosol. rxn05109 (EC 2.3.1.182), no gene assigned.
- D-Citramalate <=> H2O + Citraconate in the cytosol. (R)-2-Methylmalate hydro-lyase (EC 4.2.1.35), no gene assigned.

Genes: 925, 3924, 2260, 922, 923, 924, 1120, 3920, 487, 488